One subsystem of GCA_002925905.1 (dienerlab/2026_strain_course), a genome-scale metabolic model of an organism or community that the file does not name: 8 reactions and 1 gene.

1. Hypoxanthine:oxygen oxidoreductase, EC 1.17.3.2
   H2O + O2 + HYXN -> H2O2 + XAN  (cytosol)
   Genes: PRDB01000002_1_287
   KEGG R01769; MetaNetX MNXR105229

2. Xanthine:oxygen oxidoreductase, EC 1.17.3.2
   H2O + O2 + XAN -> H2O2 + Urate  (cytosol)
   Genes: PRDB01000002_1_287
   KEGG R02107; MetaNetX MNXR105228

3. 1-methylxanthine:oxygen oxidoreductase, EC 1.17.3.2
   H2O + O2 + 1-Methylxanthine -> H2O2 + 1-Methyluric acid  (cytosol)
   Genes: PRDB01000002_1_287

4. 1,7-dimethylxanthine:oxygen oxidoreductase, EC 1.17.3.2
   H2O + O2 + Paraxanthine -> H2O2 + 1,7-Dimethyluric acid  (cytosol)
   Genes: PRDB01000002_1_287
   KEGG R07977; MetaNetX MNXR111560

5. 3,7-dimethylxanthine:oxygen oxidoreductase, EC 1.17.3.2
   H2O + O2 + Theobromine -> H2O2 + 3,7-Dimethyluric acid  (cytosol)
   Genes: PRDB01000002_1_287
   KEGG R07978; MetaNetX MNXR111561

6. 7-methylxanthine:oxygen oxidoreductase, EC 1.17.3.2
   H2O + O2 + 7-Methylxanthine -> H2O2 + 7-Methyluric acid  (cytosol)
   Genes: PRDB01000002_1_287
   KEGG R07979; MetaNetX MNXR111562

7. 6-mercaptopurin:oxygen oxidoreductase, EC 1.17.3.2
   2 H2O + 2 O2 + Mercaptopurine -> 2 H2O2 + 6-Thiourate  (cytosol)
   Genes: PRDB01000002_1_287
   KEGG R08235; MetaNetX MNXR111795

8. 4-imidazolone-5-propanoate:oxygen oxidoreductase, EC 1.17.3.2
   H2O + H+ + O2 + 4-Imidazolone-5-propanoate -> H2O2 + Hydantoin-propionate  (cytosol)
   Genes: PRDB01000002_1_287
   KEGG R00069; MetaNetX MNXR106371

Subsystem: theophylline degradation